Transport in an organism or community that the file does not name (part 1 of 2)
Subsystem of SRR9219813.asm1 (Gibbons-Lab/2021_microbiome_course_data), a genome-scale metabolic model of an organism or community that the file does not name. It holds 193 reactions and 175 genes.
The model file names no subsystems; reactions are grouped by the subsystem or pathway that their identifiers have in BiGG, VMH, KEGG or MetaCyc, so a group may be only a fragment of its pathway.

1. 2 hydroxy 3 methylbutanoate transport (2H3MBt)
   2 hydroxy 3 methyl butanoate [cytosol] + H+ [cytosol] -> 2 hydroxy 3 methyl butanoate [extracellular space] + H+ [extracellular space]

2. 2 hydroxy 3 methylpentanoate transport (2H3MPt)
   2 hydroxy 3 methyl pentanoate [cytosol] + H+ [cytosol] -> 2 hydroxy 3 methyl pentanoate [extracellular space] + H+ [extracellular space]

3. 2  hydroxymethyl phenol transport inout via proton symport (2HXMPt6)
   2 Hydroxymethyl phenol [extracellular space] + H+ [extracellular space] <-> 2 Hydroxymethyl phenol [cytosol] + H+ [cytosol]
   MetaNetX MNXR94804

4. 2 Phosphoglycolate transport inout via proton symport (2PGLYCt6)
   2-Phosphoglycolate [extracellular space] + H+ [extracellular space] <-> 2-Phosphoglycolate [cytosol] + H+ [cytosol]
   MetaNetX MNXR94822

5. 3  AMP transport inout via proton symport (3AMPt6)
   3 AMP [extracellular space] + H+ [extracellular space] -> 3 AMP [cytosol] + H+ [cytosol]
   MetaNetX MNXR94856

6. 3  CMP transport in via proton symport (3CMPt6)
   3 CMP [extracellular space] + H+ [extracellular space] -> 3 CMP [cytosol] + H+ [cytosol]
   MetaNetX MNXR94860

7. 3 methylbutanoic acid transport H symport (3MBAt6)
   3 methylbutanoic acid [cytosol] + H+ [cytosol] <-> 3 methylbutanoic acid [extracellular space] + H+ [extracellular space]

8. 3  UMP transport in via proton symport (3UMPt6)
   3 UMP [extracellular space] + H+ [extracellular space] -> 3 UMP [cytosol] + H+ [cytosol]
   MetaNetX MNXR94982

9. Trans-4-Hydroxy-L-proline transport (transport mechanism unknown - evidence from biolog data) (4HPRO_LT_Et)
   Trans 4 Hydroxy L proline [extracellular space] <-> Trans 4 Hydroxy L proline [cytosol]

10. 5-Dehydro-D-gluconate transport (transport mechanism unknown - evidence from biolog data) (5DGLCN_Et)
   5-Dehydro-D-gluconate [extracellular space] <-> 5-Dehydro-D-gluconate [cytosol]

11. 5 Methylthio D ribose transport inout via proton symport (5MTRt2)
   5-Methylthio-D-ribose [extracellular space] + H+ [extracellular space] -> 5-Methylthio-D-ribose [cytosol] + H+ [cytosol]
   MetaNetX MNXR95090

12. L arabinitol transport via passive diffusion (ABTt_1)
   L Arabinitol [extracellular space] <-> L Arabinitol [cytosol]
   MetaNetX MNXR95190

13. N-Acetyl-D-glucosamine transport via PEP:Pyr PTS (ACGApts)
   N-Acetyl-D-glucosamine [extracellular space] + Phosphoenolpyruvate [cytosol] -> N-Acetyl-D-glucosamine 6-phosphate [cytosol] + Pyruvate [cytosol]
   Genes: k141_2_66 or (k141_61_18 and k141_61_19) or (k141_21_76 and k141_61_18 and k141_61_19)
   MetaNetX MNXR95253

14. Galactose transport via PTS (GALpts)
   D-Galactose [extracellular space] + Phosphoenolpyruvate [cytosol] <-> D-Galactose 6-phosphate [cytosol] + Pyruvate [cytosol]
   Genes: k141_1_213 and k141_1_214 and k141_61_18 and k141_61_19

15. Lactose transport via PEP:Pyr PTS (LACpts)
   Lactose [extracellular space] + Phosphoenolpyruvate [cytosol] <-> Lactose-6-phosphate [cytosol] + Pyruvate [cytosol]
   Genes: k141_1_213 and k141_1_214
   MetaNetX MNXR101001

16. Adenosine transport in via proton symport (ADNt2)
   Adenosine [extracellular space] + H+ [extracellular space] -> Adenosine [cytosol] + H+ [cytosol]
   Genes: k141_51_148
   Rhea 29987, 29988; MetaNetX MNXR95461

17. Dipeptide transport via ABC system ala-gln (ALAGLNtr)
   Ala-Gln [extracellular space] + ATP [cytosol] + H2O [cytosol] -> ADP [cytosol] + Ala-Gln [cytosol] + H+ [cytosol] + Phosphate [cytosol]
   Genes: k141_20_4

18. Dipeptide transport via ABC system ala-gly (ALAGLYtr)
   L-alanylglycine [extracellular space] + ATP [cytosol] + H2O [cytosol] -> ADP [cytosol] + L-alanylglycine [cytosol] + H+ [cytosol] + Phosphate [cytosol]
   Genes: k141_20_4

19. Dipeptide transport via ABC system ala-his (ALAHIStr)
   Ala-His [extracellular space] + ATP [cytosol] + H2O [cytosol] -> ADP [cytosol] + Ala-His [cytosol] + H+ [cytosol] + Phosphate [cytosol]
   Genes: k141_20_4

20. Dipeptide transport via ABC system ala-leu (ALALEUt)
   Ala-Leu [extracellular space] + ATP [cytosol] + H2O [cytosol] -> ADP [cytosol] + Ala-Leu [cytosol] + H+ [cytosol] + Phosphate [cytosol]
   Genes: k141_20_4

21. Dipeptide transport via ABC system ala-thr (ALATHRtr)
   Ala-L-Thr-L [extracellular space] + ATP [cytosol] + H2O [cytosol] -> ADP [cytosol] + Ala-L-Thr-L [cytosol] + H+ [cytosol] + Phosphate [cytosol]
   Genes: k141_20_4

22. L-alanine transport via ABC system (ALAabc)
   L-Alanine [extracellular space] + ATP [cytosol] + H2O [cytosol] -> ADP [cytosol] + L-Alanine [cytosol] + H+ [cytosol] + Phosphate [cytosol]
   Genes: k141_21_182 or k141_37_3 or k141_44_11 or k141_70_27 or k141_70_28 or (k141_16_118 and k141_49_94)
   MetaNetX MNXR95703

23. Arbutin transport via PEPPyr PTS (ARBTpts)
   Arbutin [extracellular space] + Phosphoenolpyruvate [cytosol] -> Arbutin 6-phosphate [cytosol] + Pyruvate [cytosol]
   Genes: (k141_24_29 and k141_61_18) or (k141_61_18 and k141_61_19) or (k141_2_66 and k141_61_18 and k141_61_19)
   Rhea 34943, 34944; MetaNetX MNXR95932

24. L-arabinose transport via ABC system (ARBabc), EC 3.6.3.17
   L-Arabinose [extracellular space] + ATP [cytosol] + H2O [cytosol] -> ADP [cytosol] + L-Arabinose [cytosol] + H+ [cytosol] + Phosphate [cytosol]
   Genes: k141_2_47 and k141_41_49
   MetaNetX MNXR95935

25. L-arabinose transport via proton symport (ARBt2r)
   L-Arabinose [extracellular space] + H+ [extracellular space] -> L-Arabinose [cytosol] + H+ [cytosol]
   Genes: k141_41_49 or k141_62_26
   MetaNetX MNXR95936

26. Arginineornithine antiporter (ARGORNt3)
   L-Arginine [extracellular space] + L Ornithine [cytosol] <-> L-Arginine [cytosol] + L Ornithine [extracellular space]
   Genes: k141_24_32

27. L-ascorbate transport via PEP:Pyr PTS (ASCBpts)
   L-Ascorbate [extracellular space] + Phosphoenolpyruvate [cytosol] -> L-ascorbate-6-phosphate [cytosol] + Pyruvate [cytosol]
   Genes: k141_61_18 and k141_61_19

28. L-aspartate transport via ABC system (ASPabc), EC 3.6.3.21
   L-Aspartate [extracellular space] + ATP [cytosol] + H2O [cytosol] -> ADP [cytosol] + L-Aspartate [cytosol] + H+ [cytosol] + Phosphate [cytosol]
   Genes: k141_21_182 or k141_37_3 or k141_44_11 or k141_70_27 or k141_70_28 or (k141_21_183 and k141_37_4) or (k141_51_10 and k141_51_7 and k141_51_9)
   Rhea 29039, 29040; MetaNetX MNXR96103

29. L aspartate reversible transport via proton symport (ASPt2r)
   L-Aspartate [extracellular space] + H+ [extracellular space] -> L-Aspartate [cytosol] + H+ [cytosol]
   Genes: k141_9_30
   MetaNetX MNXR96106

30. Beta Alanine transport in via proton symport (BALAt2r)
   Beta-Alanine [extracellular space] + H+ [extracellular space] -> Beta-Alanine [cytosol] + H+ [cytosol]
   Genes: k141_24_17
   Rhea 29459, 29460; MetaNetX MNXR96212

31. Biotin ABC transporter (BTNt)
   ATP [cytosol] + Biotin [extracellular space] + H2O [cytosol] -> ADP [cytosol] + Biotin [cytosol] + H+ [cytosol] + Phosphate [cytosol]
   Genes: k141_21_112 and k141_21_113 and k141_21_114 and k141_21_162

32. Calcium efflux  via ABC system (CA2abc1), EC 3.6.3.8
   ATP [cytosol] + Calcium [cytosol] + H2O [cytosol] -> ADP [cytosol] + Calcium [extracellular space] + H+ [cytosol] + Phosphate [cytosol]
   Genes: k141_10_30 or k141_13_103 or k141_13_122
   Rhea 18105, 18106; MetaNetX MNXR96435

33. Cadmium transport out via ABC system (CD2abc1), EC 3.6.3.3, 3.6.3.46
   ATP [cytosol] + Cadmium [cytosol] + H2O [cytosol] -> ADP [cytosol] + Cadmium [extracellular space] + H+ [cytosol] + Phosphate [cytosol]
   Genes: k141_39_87 or k141_39_92 or k141_46_29
   Rhea 12132, 12133; MetaNetX MNXR96495

34. Cellobiose transport via ATP transporter (CELLBabc)
   ATP [cytosol] + Cellobiose [extracellular space] + H2O [cytosol] -> ADP [cytosol] + Cellobiose [cytosol] + H+ [cytosol] + Phosphate [cytosol]
   Genes: k141_21_132 or k141_40_30
   MetaNetX MNXR96587

35. Methanethiol diffusion (CH4St)
   Methanethiol [extracellular space] <-> Methanethiol [cytosol]
   MetaNetX MNXR96663

36. L-cysteine transport via ABC system (CYSabc), EC 3.6.3.21
   ATP [cytosol] + L-Cysteine [extracellular space] + H2O [cytosol] -> ADP [cytosol] + L-Cysteine [cytosol] + H+ [cytosol] + Phosphate [cytosol]
   Genes: k141_21_182 or k141_37_3 or k141_44_11 or k141_70_27 or k141_70_28 or (k141_21_182 and k141_37_3 and k141_70_29)
   Rhea 29783, 29784; MetaNetX MNXR97025

37. Cytidine transport in via proton symport (CYTDt2)
   Cytidine [extracellular space] + H+ [extracellular space] -> Cytidine [cytosol] + H+ [cytosol]
   Genes: k141_51_148
   Rhea 29983, 29984; MetaNetX MNXR97044

38. Major Facilitator(MFS) TCDB:2.A.1.14.6 (Clt)
   Chloride [extracellular space] <-> Chloride [cytosol]
   Genes: k141_41_71
   Rhea 29823, 29824; MetaNetX MNXR96797

39. D-alanine transport via proton symport (DALAt2r)
   D-Alanine [extracellular space] + H+ [extracellular space] -> D-Alanine [cytosol] + H+ [cytosol]
   Genes: k141_21_181 or k141_67_32
   Rhea 28903, 28904; MetaNetX MNXR97135

40. Dodecanoate transport via proton symport (DDCAt2pp)
   Dodecanoate (n-C12:0) [periplasm] + H+ [periplasm] -> Dodecanoate (n-C12:0) [cytosol] + H+ [cytosol]
   MetaNetX MNXR97210

41. Dextrin transport in via proton symport (DEXTRINt2)
   Dextrin [extracellular space] + H+ [extracellular space] -> Dextrin [cytosol] + H+ [cytosol]
   MetaNetX MNXR97260

42. Dihydroxyacetone transport via facilitated diffusion (DHAt)
   Dihydroxyacetone [extracellular space] <-> Dihydroxyacetone [cytosol]
   Genes: k141_11_7
   MetaNetX MNXR97367

43. Dipeptide transport via ABC system  ala asp (DIPEPabc1)
   Ala L asp L [extracellular space] + ATP [cytosol] + H2O [cytosol] -> ADP [cytosol] + Ala L asp L [cytosol] + H+ [cytosol] + Phosphate [cytosol]
   Genes: k141_20_4 or (k141_70_35 and k141_70_37 and k141_70_38 and k141_70_39)
   Rhea 37263, 37264; MetaNetX MNXR97467

44. Dipeptide transport via ABC system  gly glu (DIPEPabc10)
   ATP [cytosol] + Gly glu L [extracellular space] + H2O [cytosol] -> ADP [cytosol] + Gly glu L [cytosol] + H+ [cytosol] + Phosphate [cytosol]
   Genes: k141_20_4 or (k141_70_35 and k141_70_37 and k141_70_38 and k141_70_39)
   MetaNetX MNXR97468

45. Dipeptide transport via ABC system  met ala (DIPEPabc12)
   ATP [cytosol] + H2O [cytosol] + Met L ala L C8H16N2O3S [extracellular space] -> ADP [cytosol] + H+ [cytosol] + Met L ala L C8H16N2O3S [cytosol] + Phosphate [cytosol]
   Genes: k141_20_4 or (k141_70_35 and k141_70_37 and k141_70_38 and k141_70_39)
   MetaNetX MNXR97470

46. Dipeptide transport via ABC system  gly asp (DIPEPabc13)
   ATP [cytosol] + Gly asp L [extracellular space] + H2O [cytosol] -> ADP [cytosol] + Gly asp L [cytosol] + H+ [cytosol] + Phosphate [cytosol]
   Genes: k141_20_4 or (k141_70_35 and k141_70_37 and k141_70_38 and k141_70_39)
   MetaNetX MNXR142734

47. Dipeptide transport via ABC system  gly pro L (DIPEPabc14)
   ATP [cytosol] + Gly pro L C7H12N2O3 [extracellular space] + H2O [cytosol] -> ADP [cytosol] + Gly pro L C7H12N2O3 [cytosol] + H+ [cytosol] + Phosphate [cytosol]
   Genes: k141_20_4 or (k141_70_35 and k141_70_37 and k141_70_38 and k141_70_39)
   MetaNetX MNXR97472

48. Dipeptide transport via ABC system  cgly (DIPEPabc15)
   ATP [cytosol] + Cys Gly [extracellular space] + H2O [cytosol] -> ADP [cytosol] + Cys Gly [cytosol] + H+ [cytosol] + Phosphate [cytosol]
   Genes: k141_20_4 or (k141_70_35 and k141_70_37 and k141_70_38 and k141_70_39)
   MetaNetX MNXR96656

49. Dipeptide transport via ABC system  ala glu (DIPEPabc3)
   Ala L glu L [extracellular space] + ATP [cytosol] + H2O [cytosol] -> ADP [cytosol] + Ala L glu L [cytosol] + H+ [cytosol] + Phosphate [cytosol]
   Genes: k141_20_4 or (k141_70_35 and k141_70_37 and k141_70_38 and k141_70_39)
   MetaNetX MNXR97474

50. Dipeptide transport via ABC system  gly asn (DIPEPabc8)
   ATP [cytosol] + Gly asn L [extracellular space] + H2O [cytosol] -> ADP [cytosol] + Gly asn L [cytosol] + H+ [cytosol] + Phosphate [cytosol]
   Genes: k141_20_4 or (k141_70_35 and k141_70_37 and k141_70_38 and k141_70_39)
   MetaNetX MNXR97479

51. 5-Deoxy-D-ribose transport by diffusion (DRIBtex_1)
   5'-deoxyribose [cytosol] -> 5'-deoxyribose [extracellular space]

52. D-serine transport via proton symport (DSERt2)
   H+ [extracellular space] + D-Serine [extracellular space] -> H+ [cytosol] + D-Serine [cytosol]
   Genes: k141_21_181 or k141_67_32
   MetaNetX MNXR97798

53. Iron (II) transport via ABC system (FE2abc)
   ATP [cytosol] + Fe2+ [extracellular space] + H2O [cytosol] -> ADP [cytosol] + Fe2+ [cytosol] + H+ [cytosol] + Phosphate [cytosol]
   Genes: k141_21_143 or k141_21_144 or k141_21_145 or k141_21_146 or k141_47_44 or (k141_47_43 and k141_47_44) or (k141_1_88 and k141_1_89 and k141_1_90) or (k141_1_88 and k141_1_89 and k141_21_146) or (k141_1_88 and k141_1_89 and k141_1_90 and k141_21_146)
   MetaNetX MNXR99504

54. Iron transport from ferric-dicitrate via ABC system (FE3DCITabc)
   ATP [cytosol] + Fe(III)dicitrate [extracellular space] + H2O [cytosol] -> ADP [cytosol] + 2 Citrate [cytosol] + Iron (Fe3+) [cytosol] + H+ [cytosol] + Phosphate [cytosol]
   Genes: k141_1_88 and k141_1_89

55. Citrate transport via acetate antiport (CITACt)
   Acetate [extracellular space] + Citrate [cytosol] -> Acetate [cytosol] + Citrate [extracellular space]
   Genes: k141_49_115
   MetaNetX MNXR96723

56. Iron  III  dicitrate transport via ABC system (FEDCabc)
   ATP [cytosol] + 2 Citrate [extracellular space] + Iron (Fe3+) [extracellular space] + H2O [cytosol] -> ADP [cytosol] + 2 Citrate [cytosol] + Iron (Fe3+) [cytosol] + H+ [cytosol] + Phosphate [cytosol]
   Genes: k141_16_42 or k141_1_89 or (k141_1_88 and k141_1_89)
   MetaNetX MNXR99538

57. Iron (III) transport via ABC system (FE3abc), EC 3.6.3.30
   ATP [cytosol] + Iron (Fe3+) [extracellular space] + H2O [cytosol] -> ADP [cytosol] + Iron (Fe3+) [cytosol] + H+ [cytosol] + Phosphate [cytosol]
   Genes: k141_16_42 or k141_1_89 or k141_21_143 or k141_24_67 or k141_67_31 or (k141_16_42 and k141_1_89) or (k141_16_42 and k141_21_143) or (k141_1_89 and k141_67_31) or (k141_21_143 and k141_67_31) or (k141_21_144 and k141_40_30) or (k141_1_88 and k141_1_90 and k141_1_91)
   Rhea 12332, 12333; MetaNetX MNXR99525

58. Formate transport in via proton symport (FORt2)
   Formate [extracellular space] + H+ [extracellular space] -> Formate [cytosol] + H+ [cytosol]
   Genes: k141_2_68
   MetaNetX MNXR99621

59. D-fructose transport via PEP:Pyr PTS (FRUpts)
   D-Fructose [extracellular space] + Phosphoenolpyruvate [cytosol] -> D-Fructose 1-phosphate [cytosol] + Pyruvate [cytosol]
   Genes: k141_40_95 or k141_41_76 or (k141_13_130 and k141_47_28) or (k141_47_28 and k141_49_154) or (k141_40_93 and k141_40_95 and k141_70_70) or (k141_40_93 and k141_61_18 and k141_61_19) or (k141_40_94 and k141_61_18 and k141_61_19) or (k141_40_95 and k141_61_18 and k141_61_19) or (k141_40_96 and k141_70_70 and k141_70_71) or (k141_41_76 and k141_61_18 and k141_61_19) or (k141_47_151 and k141_70_70 and k141_70_71) or (k141_70_69 and k141_70_70 and k141_70_71) or (k141_40_93 and k141_40_94 and k141_40_95 and k141_61_18 and k141_61_19)
   MetaNetX MNXR99661

60. L-Fucose transport (transport mechanism unknown - evidence from biolog data) (FUC_L_Et)
   L-Fucose [extracellular space] <-> L-Fucose [cytosol]

61. Fumarate reversible transport via symport (FUMt2r)
   Fumarate [extracellular space] + H+ [extracellular space] -> Fumarate [cytosol] + H+ [cytosol]
   Genes: k141_41_29
   MetaNetX MNXR99713

62. Galactitol transport via PEP:Pyr PTS (GALTpts)
   Galactitol [extracellular space] + Phosphoenolpyruvate [cytosol] -> Galactitol 1-phosphate [cytosol] + Pyruvate [cytosol]
   Genes: (k141_16_101 and k141_16_102) or (k141_16_102 and k141_16_103) or (k141_61_18 and k141_61_19) or (k141_16_101 and k141_16_102 and k141_61_18 and k141_61_19)
   MetaNetX MNXR100018

63. D-Galacturonate transport (transport mechanism unknown - evidence from biolog data) (GALUR_Et)
   D-Galacturonate [extracellular space] <-> D-Galacturonate [cytosol]

64. D-galacturonate transport via proton symport, reversible (GALURt2r)
   D-Galacturonate [extracellular space] + H+ [extracellular space] -> D-Galacturonate [cytosol] + H+ [cytosol]
   Genes: k141_9_29
   MetaNetX MNXR100020

65. D galactose transport in via proton symport (GALt2)
   D-Galactose [extracellular space] + H+ [extracellular space] -> D-Galactose [cytosol] + H+ [cytosol]
   Genes: k141_67_40
   Rhea 29019, 29020; MetaNetX MNXR100026

66. D-glucosamine transport via PEP:Pyr PTS (GAMpts)
   D-Glucosamine [extracellular space] + Phosphoenolpyruvate [cytosol] -> D-Glucosamine 6-phosphate [cytosol] + Pyruvate [cytosol]
   Genes: k141_21_171 or k141_2_66 or (k141_61_18 and k141_61_19) or (k141_21_76 and k141_61_18 and k141_61_19)
   MetaNetX MNXR100034

67. D gluconate transport via proton symport (GLCNt2ir)
   D Gluconate [extracellular space] + H+ [extracellular space] -> D Gluconate [cytosol] + H+ [cytosol]
   Rhea 28831, 28832; MetaNetX MNXR100209

68. D-glucuronate transport via proton symport, reversible (GLCURt2r)
   D-Glucuronate [extracellular space] + H+ [extracellular space] -> D-Glucuronate [cytosol] + H+ [cytosol]
   Genes: k141_2_62 or k141_9_29
   Rhea 28955, 28956; MetaNetX MNXR100234

69. D-glucose transport via ABC system (GLCabc), EC 3.6.3.17
   ATP [cytosol] + D-Glucose [extracellular space] + H2O [cytosol] -> ADP [cytosol] + D-Glucose [cytosol] + H+ [cytosol] + Phosphate [cytosol]
   Genes: k141_67_15 or k141_70_58 or (k141_2_84 and k141_67_16 and k141_70_58)
   MetaNetX MNXR100236

70. D-glucose transport via PEP:Pyr PTS (GLCpts)
   D-Glucose [extracellular space] + Phosphoenolpyruvate [cytosol] -> D-Glucose 6-phosphate [cytosol] + Pyruvate [cytosol]
   Genes: k141_2_66 or (k141_21_76 and k141_61_18 and k141_61_19) or (k141_40_93 and k141_61_18 and k141_61_19) or (k141_40_94 and k141_61_18 and k141_61_19) or (k141_40_95 and k141_61_18 and k141_61_19) or (k141_21_76 and k141_61_18 and k141_61_19 and k141_67_11)
   MetaNetX MNXR100237

71. L-glutamine transport via ABC system (GLNabc), EC 3.6.3.21
   ATP [cytosol] + L-Glutamine [extracellular space] + H2O [cytosol] -> ADP [cytosol] + L-Glutamine [cytosol] + H+ [cytosol] + Phosphate [cytosol]
   Genes: k141_10_126 or k141_21_182 or k141_37_3 or k141_44_11 or k141_70_27 or k141_70_28 or (k141_37_4 and k141_44_10) or (k141_44_10 and k141_44_11) or (k141_51_10 and k141_51_7 and k141_51_8 and k141_51_9)
   Rhea 29895, 29896; MetaNetX MNXR100258

72. Glucan transport via ATP transporter (GLUCAN2abc)
   ATP [cytosol] + Beta-1,3/1,4-glucan (Barley, n=6, Glc beta1->3,4 Glc) [extracellular space] + H2O [cytosol] -> ADP [cytosol] + Beta-1,3/1,4-glucan (Barley, n=6, Glc beta1->3,4 Glc) [cytosol] + H+ [cytosol] + Phosphate [cytosol]
   MetaNetX MNXR100279

73. Glucan transport via ATP transporter (GLUCANabc)
   ATP [cytosol] + Beta-1,3/1,4-glucan (Barley, n=4, Glc beta1->3,4 Glc) [extracellular space] + H2O [cytosol] -> ADP [cytosol] + Beta-1,3/1,4-glucan (Barley, n=4, Glc beta1->3,4 Glc) [cytosol] + H+ [cytosol] + Phosphate [cytosol]
   MetaNetX MNXR100280

74. L-glutamate transport via ABC system (GLUabc), EC 3.6.3.21
   ATP [cytosol] + L-Glutamate [extracellular space] + H2O [cytosol] -> ADP [cytosol] + L-Glutamate [cytosol] + H+ [cytosol] + Phosphate [cytosol]
   Genes: k141_21_182 or k141_37_3 or k141_44_11 or k141_70_27 or k141_70_28 or (k141_21_183 and k141_37_4) or (k141_37_3 and k141_37_4) or (k141_51_10 and k141_51_7 and k141_51_9)
   Rhea 29035, 29036; MetaNetX MNXR100299

75. L glutamate transport via proton symport  reversible (GLUt2r)
   L-Glutamate [extracellular space] + H+ [extracellular space] -> L-Glutamate [cytosol] + H+ [cytosol]
   Genes: k141_9_30
   MetaNetX MNXR100300

76. Na+/glutamate symport (GLUt4)
   L-Glutamate [extracellular space] + Sodium [extracellular space] -> L-Glutamate [cytosol] + Sodium [cytosol]
   Genes: k141_1_196 or k141_41_29 or k141_9_30
   Rhea 29031, 29032; MetaNetX MNXR100285

77. Glycine betaine transport via ABC system (GLYBabc)
   ATP [cytosol] + Glycine betaine [extracellular space] + H2O [cytosol] -> ADP [cytosol] + Glycine betaine [cytosol] + H+ [cytosol] + Phosphate [cytosol]
   Genes: k141_13_9 or (k141_13_10 and k141_13_9) or (k141_47_47 and k141_47_48) or (k141_13_10 and k141_13_9 and k141_47_47)
   Rhea 32783, 32784; MetaNetX MNXR100314

78. Sn-Glycerol 3-phosphate transport via ABC system (GLYC3Pabc), EC 3.6.3.20
   ATP [cytosol] + Glycerol 3-phosphate [extracellular space] + H2O [cytosol] -> ADP [cytosol] + Glycerol 3-phosphate [cytosol] + H+ [cytosol] + Phosphate [cytosol]
   Genes: (k141_67_15 and k141_70_58) or (k141_2_84 and k141_2_86 and k141_67_16)
   Rhea 21668, 21669; MetaNetX MNXR100320

79. Gly-Cys ABC transporters (GLYCYSabc)
   ATP [cytosol] + Gly-Cys [extracellular space] + H2O [cytosol] -> ADP [cytosol] + Gly-Cys [cytosol] + Phosphate [cytosol]
   Genes: k141_20_4

80. Dipeptide transport via ABC system gly-gln (GLYGLNtr)
   ATP [cytosol] + Gly-Gln [extracellular space] + H2O [cytosol] -> ADP [cytosol] + Gly-Gln [cytosol] + H+ [cytosol] + Phosphate [cytosol]
   Genes: k141_20_4

81. Tripeptide transport (GLYGLYGLNtr)
   ATP [cytosol] + Glycine-glycine-glutamine tripeptide [extracellular space] + H2O [cytosol] -> ADP [cytosol] + Glycine-glycine-glutamine tripeptide [cytosol] + H+ [cytosol] + Phosphate [cytosol]
   Genes: k141_20_4

82. Gly-Leu ABC transporters (GLYLEUtr)
   ATP [cytosol] + Gly-Leu [extracellular space] + H2O [cytosol] -> ADP [cytosol] + Gly-Leu [cytosol] + Phosphate [cytosol]
   Genes: k141_20_4

83. Dipeptide transport via ABC system gly-met (GLYMETtr)
   ATP [cytosol] + Gly-Met [extracellular space] + H2O [cytosol] -> ADP [cytosol] + Gly-Met [cytosol] + H+ [cytosol] + Phosphate [cytosol]
   Genes: k141_20_4

84. Gly-Phe ABC transporters (GLYPHEtr)
   ATP [cytosol] + Gly-Phe [extracellular space] + H2O [cytosol] -> ADP [cytosol] + Gly-Phe [cytosol] + Phosphate [cytosol]
   Genes: k141_20_4

85. Gly-Try ABC transporters (GLYTYRabc)
   ATP [cytosol] + Gly-Tyr [extracellular space] + H2O [cytosol] -> ADP [cytosol] + Gly-Tyr [cytosol] + Phosphate [cytosol]
   Genes: k141_20_4

86. Glycine transport via ABC system (GLYabcpp)
   ATP [cytosol] + Glycine [periplasm] + H2O [cytosol] -> ADP [cytosol] + Glycine [cytosol] + H+ [cytosol] + Phosphate [cytosol]
   Genes: (k141_37_3 and k141_44_11) or (k141_49_94 and k141_76_16)
   MetaNetX MNXR100367

87. Glutathione transport (GTHRDt2_1)
   ATP [cytosol] + Reduced glutathione [extracellular space] + H2O [cytosol] -> ADP [cytosol] + Reduced glutathione [cytosol] + H+ [cytosol] + Phosphate [cytosol]
   Genes: k141_21_128 or k141_21_130 or (k141_21_182 and k141_37_3) or (k141_37_3 and k141_37_4)

88. H2s transport (diffusion) (H2St1)
   Hydrogen sulfide [cytosol] <-> Hydrogen sulfide [extracellular space]
   Genes: none (spontaneous)
   MetaNetX MNXR100494

89. L-histidine transport via ABC system (HISabc), EC 3.6.3.21
   ATP [cytosol] + H2O [cytosol] + L-Histidine [extracellular space] -> ADP [cytosol] + H+ [cytosol] + L-Histidine [cytosol] + Phosphate [cytosol]
   Genes: k141_21_182 or k141_37_3 or k141_44_11 or k141_51_8 or k141_70_27 or k141_70_28
   Rhea 29891, 29892; MetaNetX MNXR100644

90. Hydroquinone transport inout via proton symport (HQNt6)
   H+ [extracellular space] + Hydroquinone [extracellular space] <-> H+ [cytosol] + Hydroquinone [cytosol]
   MetaNetX MNXR100703

91. L-isoleucine transport via ABC system (ILEabc)
   ATP [cytosol] + H2O [cytosol] + L-Isoleucine [extracellular space] -> ADP [cytosol] + H+ [cytosol] + L-Isoleucine [cytosol] + Phosphate [cytosol]
   Genes: k141_21_182 or k141_37_3 or k141_44_11 or k141_70_27 or k141_70_28 or (k141_16_118 and k141_49_94)
   Rhea 29819, 29820; MetaNetX MNXR100821

92. L isoleucine reversible transport via proton symport (ILEt2r)
   H+ [extracellular space] + L-Isoleucine [extracellular space] -> H+ [cytosol] + L-Isoleucine [cytosol]
   Genes: k141_1_32 or k141_21_180
   MetaNetX MNXR100822

93. Myo-Inositol transport (transport mechanism unknown - evidence from biolog data) (INOST_Et)
   Myo-Inositol [extracellular space] <-> Myo-Inositol [cytosol]

94. Inositol transport in via ABC transport (INSTabc)
   ATP [cytosol] + H2O [cytosol] + Myo-Inositol [extracellular space] -> ADP [cytosol] + H+ [cytosol] + Myo-Inositol [cytosol] + Phosphate [cytosol]
   Genes: k141_51_177 and k141_70_58
   MetaNetX MNXR100846

95. Inosine transport in via proton symport (INSt2)
   H+ [extracellular space] + Inosine [extracellular space] -> H+ [cytosol] + Inosine [cytosol]
   Genes: k141_51_148
   Rhea 29963, 29964; MetaNetX MNXR100850

96. Lactose transport via ABC system (import) (LCTSabc)
   ATP [cytosol] + H2O [cytosol] + Lactose [extracellular space] -> ADP [cytosol] + H+ [cytosol] + Lactose [cytosol] + Phosphate [cytosol]
   Genes: k141_67_15 or (k141_1_20 and k141_67_16) or (k141_21_128 and k141_21_131)
   MetaNetX MNXR101024

97. L-leucine transport via ABC system (LEUabc)
   ATP [cytosol] + H2O [cytosol] + L-Leucine [extracellular space] -> ADP [cytosol] + H+ [cytosol] + L-Leucine [cytosol] + Phosphate [cytosol]
   Genes: k141_21_182 or k141_37_3 or k141_44_11 or k141_70_27 or k141_70_28 or (k141_16_118 and k141_49_94)
   Rhea 29807, 29808; MetaNetX MNXR101054

98. L-leucine transport in via sodium symport (LEUt4rpp)
   L-Leucine [periplasm] + Sodium [periplasm] <-> L-Leucine [cytosol] + Sodium [cytosol]
   Genes: k141_21_180
   Rhea 29263, 29264; MetaNetX MNXR101056

99. L leucine reversible transport via proton symport (LEUt2r)
   H+ [extracellular space] + L-Leucine [extracellular space] -> H+ [cytosol] + L-Leucine [cytosol]
   Genes: k141_1_32 or k141_21_180 or k141_67_10
   MetaNetX MNXR101055

100. Lipoate transport via proton symport (LIPOPBt)
   H+ [extracellular space] + Lipoate [extracellular space] -> H+ [cytosol] + Lipoate [cytosol]
   Genes: k141_40_108

101. Laminoribiose transport via ABC-transporter (LMN2abc)
   ATP [cytosol] + H2O [cytosol] + Laminaribiose [extracellular space] -> ADP [cytosol] + H+ [cytosol] + Laminaribiose [cytosol] + Phosphate [cytosol]
   Genes: k141_21_132
   MetaNetX MNXR101099